A KEGG organism pathway
Organism: Porphyrobacter sp. HT-58-2 (Prokaryotes > Bacteria > Alphaproteobacteria > Porphyrobacter)
The steps and any description are KEGG's general ones. This genome's genes are matched to them by orthology.

[Interactions and regulation (reference wiring, genes placed by orthology)]
CHX26_01610 [MMAB] activates Cob(II)alamin by binding.

[Genes]
CHX26_01610: ATP:cob(I)alamin adenosyltransferase [K00798; EC 2.5.1.17]
CHX26_05115: 5-methyltetrahydrofolate--homocysteine methyltransferase [K00548; EC 2.1.1.13]
metH (CHX26_05120): methionine synthase [K00548; EC 2.1.1.13]

The pathway described above: Cobalamin transport and metabolism - Porphyrobacter sp. HT-58-2
KEGG pathway phz04980
Class: Organismal Systems > Digestive system
